AGORA2 Enterococcus faecium Com15: Terpenoid backbone biosynthesis
Organism: Enterococcus faecium Com15
10 reactions and 10 genes.

reaction | equation | compartment | EC | gene rule | PMID
4-(cytidine 5-diphospho)-2-C-methyl-D-erythritol kinase | 4-(cytidine 5-diphospho)-2-C-methyl-D-erythritol + ATP → 2-phospho-4-(cytidine 5-diphospho)-2-C-methyl-D-erythritol + ADP + H+ | cytosol | 2.7.1.148 | EFWG_RS16085 | -
1-deoxy-D-xylulose 5-phosphate synthase | Glyceraldehyde 3-phosphate + H+ + Pyruvate → CO2 + 1-deoxy-D-xylulose 5-phosphate | cytosol | 4.1.3.37 | 565663.4.370.peg | -
geranylgeranyltranstransferase | 2-trans,6-trans,10-trans-geranylgeranyl diphosphate(3-) + Isopentenyl diphosphate → all-trans-Pentaprenyl diphosphate + Diphosphate | cytosol | 2.5.1.81 | EFWG_RS15595 or EFWG_RS15590 | -
trans-pentaprenyltranstransferase | Isopentenyl diphosphate + all-trans-Pentaprenyl diphosphate → all-trans-Hexaprenyl diphosphate + Diphosphate | cytosol | 2.5.1.90 | EFWG_RS15595 or EFWG_RS15590 | -
trans-hexaprenyltranstransferase | all-trans-Hexaprenyl diphosphate + Isopentenyl diphosphate → all-trans-Heptaprenyl diphosphate + Diphosphate | cytosol | 2.5.1.30 | EFWG_RS15590 and EFWG_RS15595 | -
all-trans-Heptaprenyltransferase | all-trans-Heptaprenyl diphosphate + Isopentenyl diphosphate → all-trans-Octaprenyl diphosphate + Diphosphate | cytosol | 2.5.1.90 | - | -
dimethylallyl-diphosphate:leachianone-G 2-dimethylallyltransferase | Dimethylallyl diphosphate + Leachianone G ⇌ Diphosphate + Sophoraflavanone G | cytosol | - | EFWG_RS12645 | -
dimethylallyl-diphosphate:naringenin 8-dimethylallyltransferase | Dimethylallyl diphosphate + Naringenin ⇌ Flavaprenin + Diphosphate | cytosol | - | WP_002315803.1 or EFWG_RS15565 | -
S-prenyl-L-cysteine:oxygen oxidoreductase | H2O + O2 + Prenyl-L-cysteine → L-cysteine + Hydrogen peroxide + Prenal | cytosol | - | WP_002315206.1 or WP_002316013.1 or WP_002315823.1 | -
prenyl transferase | Farnesyl diphosphate + 4 Isopentenyl diphosphate → all-trans-Heptaprenyl diphosphate + 4 Diphosphate | cytosol | 2.5.1.30 | - | -

Genes: EFWG_RS16085, 565663.4.370.peg, EFWG_RS15595, EFWG_RS15590, EFWG_RS12645, WP_002315803.1, EFWG_RS15565, WP_002315206.1, WP_002316013.1, WP_002315823.1